Pathway: Alanine, aspartate and glutamate metabolism - Synechocystis sp. PCC 6714
KEGG pathway syj00250
Organism: Synechocystis sp. PCC 6714 (Prokaryotes > Bacteria > Cyanobacteriota > Synechocystis)
Derived from the reference map by orthology, which does not show that the pathway is active here.
Class: Metabolism > Amino acid metabolism

GABA (gamma-Aminobutyrate) shunt (module M00027, partly present):
1) L-Glutamate => 4-Aminobutanoate. L-Glutamate <=> 4-Aminobutanoate + CO2 (R00261, EC 4.1.1.15). Catalysed by glutamate decarboxylase: gad (D082_28720).
2) 4-Aminobutanoate <=> Succinate semialdehyde. Reaction R01648 or R10178. No gene is listed for this step.
3) Succinate semialdehyde => Succinate. Succinate semialdehyde + NAD+ + H2O <=> Succinate + NADH + H+ (R00713, EC 1.2.1.16). Catalysed by succinate-semialdehyde dehydrogenase / glutarate-semialdehyde dehydrogenase: gabD (D082_04320). Alternatively: Succinate semialdehyde + NADP+ + H2O <=> Succinate + NADPH + H+ (R00714, EC 1.2.1.16, 1.2.1.79). Catalysed by succinate-semialdehyde dehydrogenase / glutarate-semialdehyde dehydrogenase: gabD.

Further reactions:
- L-Glutamate <=> Ammonia + 2-Oxoglutarate. L-Glutamate + NADP+ + H2O <=> 2-Oxoglutarate + Ammonia + NADPH + H+ (R00248, EC 1.4.1.13, 1.4.1.4). Catalysed by glutamate dehydrogenase (NADP+): gdhA (D082_03350); glutamate synthase (NADPH) small chain: gltD (D082_28010).
- L-Glutamine + 2-Oxoglutarate => L-Glutamate. 2 L-Glutamate + NADP+ <=> L-Glutamine + 2-Oxoglutarate + NADPH + H+ (R00114, EC 1.4.1.13). Catalysed by glutamate synthase (NADPH) small chain: gltD.
- L-Glutamate => L-Glutamine. ATP + L-Glutamate + Ammonia <=> ADP + Orthophosphate + L-Glutamine (R00253, EC 6.3.1.2). Catalysed by glutamine synthetase: glnA (D082_22300), glnN (D082_30430).
- L-Glutamine => Ammonia + L-Glutamate. L-Glutamine + H2O <=> L-Glutamate + Ammonia (R00256, EC 3.5.1.2, 6.3.5.5). Catalysed by glutaminase: D082_22670; carbamoyl-phosphate synthase large subunit: pyrA (D082_07270); carbamoyl-phosphate synthase small subunit: carA (D082_27200); phosphoribosylformylglycinamidine synthase subunit PurQ / glutaminase: purL (D082_05450).
- L-Glutamine => Carbamoyl phosphate. 2 ATP + L-Glutamine + HCO3- + H2O <=> 2 ADP + Orthophosphate + L-Glutamate + Carbamoyl phosphate (R00575, EC 6.3.5.5). Catalysed by carbamoyl-phosphate synthase large subunit: pyrA; carbamoyl-phosphate synthase small subunit: carA.
- L-Glutamine => D-Glucosamine 6-phosphate. L-Glutamine + D-Fructose 6-phosphate <=> L-Glutamate + D-Glucosamine 6-phosphate (R00768, EC 2.6.1.16). Catalysed by glutamine---fructose-6-phosphate transaminase (isomerizing): glmS (D082_35120).
- L-Glutamine => 5-Phosphoribosylamine. 5-Phosphoribosylamine + Diphosphate + L-Glutamate <=> L-Glutamine + 5-Phospho-alpha-D-ribose 1-diphosphate + H2O (R01072, EC 2.4.2.14). Catalysed by amidophosphoribosyltransferase: purF (D082_33140).
- (S)-1-Pyrroline-5-carboxylate <=> L-Glutamate. (S)-1-Pyrroline-5-carboxylate + NAD+ + 2 H2O <=> L-Glutamate + NADH + H+ (R00707, EC 1.2.1.88). Catalysed by RHH-type transcriptional regulator, proline utilization regulon repressor / proline dehydrogenase / delta 1-pyrroline-5-carboxylate dehydrogenase: putA (D082_03530).
- (S)-1-Pyrroline-5-carboxylate <=> L-Glutamate. (S)-1-Pyrroline-5-carboxylate + NADP+ + 2 H2O <=> L-Glutamate + NADPH + H+ (R00708, EC 1.2.1.88). Catalysed by RHH-type transcriptional regulator, proline utilization regulon repressor / proline dehydrogenase / delta 1-pyrroline-5-carboxylate dehydrogenase: putA.
- Pyruvate => L-Alanine. L-Alanine + NAD+ + H2O <=> Pyruvate + Ammonia + NADH + H+ (R00396, EC 1.4.1.1). Catalysed by alanine dehydrogenase: D082_24030.
- L-Aspartate <=> Oxaloacetate. L-Aspartate + 2-Oxoglutarate <=> Oxaloacetate + L-Glutamate (R00355, EC 2.6.1.1). Catalysed by aspartate aminotransferase: aspC (D082_32690).
- L-Aspartate => Oxaloacetate. L-Aspartate + H2O + Oxygen <=> Oxaloacetate + Ammonia + Hydrogen peroxide (R00357, EC 1.4.3.16). Catalysed by L-aspartate oxidase: nadB (D082_11570).
- L-Asparagine => L-Aspartate. L-Asparagine + H2O <=> L-Aspartate + Ammonia (R00485, EC 3.5.1.1). Catalysed by L-asparaginase: D082_33710; L-asparaginase / beta-aspartyl-peptidase: D082_05950.
- N-Acetyl-L-aspartate => L-Aspartate. N-Acetyl-L-aspartate + H2O <=> Acetate + L-Aspartate (R00488, EC 3.5.1.15). Catalysed by aspartoacylase: aspA (D082_18980).
- L-Aspartate => N6-(1,2-Dicarboxyethyl)-AMP. GTP + IMP + L-Aspartate <=> GDP + Orthophosphate + N6-(1,2-Dicarboxyethyl)-AMP (R01135, EC 6.3.4.4). Catalysed by adenylosuccinate synthase: purA (D082_24980).
- N6-(1,2-Dicarboxyethyl)-AMP => Fumarate. N6-(1,2-Dicarboxyethyl)-AMP <=> Fumarate + AMP (R01083, EC 4.3.2.2). Catalysed by adenylosuccinate lyase: purB (D082_05960).
- L-Aspartate => N-Carbamoyl-L-aspartate. Carbamoyl phosphate + L-Aspartate <=> Orthophosphate + N-Carbamoyl-L-aspartate (R01397, EC 2.1.3.2). Catalysed by aspartate carbamoyltransferase catalytic subunit: pyrB (D082_01960).
- L-Aspartate => N-(L-Arginino)succinate. ATP + L-Citrulline + L-Aspartate <=> AMP + Diphosphate + N-(L-Arginino)succinate (R01954, EC 6.3.4.5). Catalysed by argininosuccinate synthase: argG (D082_11370).
- N-(L-Arginino)succinate => Fumarate. N-(L-Arginino)succinate <=> Fumarate + L-Arginine (R01086, EC 4.3.2.1). Catalysed by argininosuccinate lyase: argH (D082_12900).
